Fatty acid synthesis in an organism or community that the file does not name
Subsystem of NT5007 (franciscozorrilla/melanie_screen_GEMs), a genome-scale metabolic model of an organism or community that the file does not name. It holds 9 reactions and 2 genes.
The model file names no subsystems; reactions are grouped by the subsystem or pathway that their identifiers have in BiGG, VMH, KEGG or MetaCyc, so a group may be only a fragment of its pathway.

1. Fatty acid biosynthesis (n-C10:0)
   Acetoacetyl-ACP + 11 H+ + 3 Malonyl-[acyl-carrier protein] + 8 NADPH => 3 Acyl carrier protein + 3 CO2 + Decanoyl-ACP (n-C10:0ACP) + 4 H2O + 8 NADP+  (cytosol)
   Genes: NZ_WBOA01000001_1_595 or NZ_WBOA01000001_1_673

2. Fatty acid biosynthesis (n-C12:0)
   Decanoyl-ACP (n-C10:0ACP) + 3 H+ + Malonyl-[acyl-carrier protein] + 2 NADPH => Acyl carrier protein + CO2 + Dodecanoyl-ACP (n-C12:0ACP) + H2O + 2 NADP+  (cytosol)
   Genes: NZ_WBOA01000001_1_595 or NZ_WBOA01000001_1_673

3. Fatty acid biosynthesis (n-C14:0)
   Dodecanoyl-ACP (n-C12:0ACP) + 3 H+ + Malonyl-[acyl-carrier protein] + 2 NADPH => Acyl carrier protein + CO2 + H2O + Myristoyl-ACP (n-C14:0ACP) + 2 NADP+  (cytosol)
   Genes: NZ_WBOA01000001_1_595 or NZ_WBOA01000001_1_673

4. Fatty acid biosynthesis (n-C16:0)
   3 H+ + Malonyl-[acyl-carrier protein] + Myristoyl-ACP (n-C14:0ACP) + 2 NADPH => Acyl carrier protein + CO2 + H2O + 2 NADP+ + Palmitoyl-ACP (n-C16:0ACP)  (cytosol)
   Genes: NZ_WBOA01000001_1_595 or NZ_WBOA01000001_1_673

5. Fatty acid biosynthesis (n-C18:0)
   3 H+ + Malonyl-[acyl-carrier protein] + 2 NADPH + Palmitoyl-ACP (n-C16:0ACP) => Acyl carrier protein + CO2 + H2O + 2 NADP+ + Octadecanoyl-ACP (n-C18:0ACP)  (cytosol)
   Genes: NZ_WBOA01000001_1_595 or NZ_WBOA01000001_1_673

6. Fatty acid biosynthesis (n-C20:0)
   3 H+ + Malonyl-[acyl-carrier protein] + 2 NADPH + Octadecanoyl-ACP (n-C18:0ACP) => Acyl carrier protein + CO2 + H2O + 2 NADP+ + Eicosanoyl-ACP (n-C20:0)  (cytosol)
   Genes: NZ_WBOA01000001_1_595 or NZ_WBOA01000001_1_673

7. Fatty acid biosynthesis (n-C18:1)
   2 H+ + Malonyl-[acyl-carrier protein] + NADPH + Palmitoyl-ACP (n-C16:0ACP) => Acyl carrier protein + CO2 + H2O + NADP+ + Cis-octadec-11-enoyl-[acyl-carrier protein] (n-C18:1)  (cytosol)
   Genes: NZ_WBOA01000001_1_595 or NZ_WBOA01000001_1_673

8. Fatty acid biosynthesis (n-C16:1)
   2 H+ + Malonyl-[acyl-carrier protein] + Myristoyl-ACP (n-C14:0ACP) + NADPH => Acyl carrier protein + CO2 + H2O + Cis-hexadec-9-enoyl-[acyl-carrier protein] (n-C16:1) + NADP+  (cytosol)
   Genes: NZ_WBOA01000001_1_595 or NZ_WBOA01000001_1_673

9. Fatty acid biosynthesis (n-C14:1)
   Dodecanoyl-ACP (n-C12:0ACP) + 2 H+ + Malonyl-[acyl-carrier protein] + NADPH => Acyl carrier protein + CO2 + H2O + NADP+ + Cis-tetradec-7-enoyl-[acyl-carrier protein] (n-C14:1)  (cytosol)
   Genes: NZ_WBOA01000001_1_595 or NZ_WBOA01000001_1_673

Genes: NZ_WBOA01000001_1_595, NZ_WBOA01000001_1_673